# Cysteine and methionine metabolism - Bacillus amyloliquefaciens IT-45
KEGG pathway bami00270
Organism: Bacillus amyloliquefaciens IT-45 (Prokaryotes > Bacteria > Bacilli > Bacillus)
The steps and any description are KEGG's general ones. This genome's genes are matched to them by orthology.
Class: Metabolism > Amino acid metabolism

Cysteine and methionine are sulfur-containing amino acids. Cysteine is synthesized from serine through different pathways in different organism groups. In bacteria and plants, cysteine is converted from serine (via acetylserine) by transfer of hydrogen sulfide. In animals, methionine-derived homocysteine is used as sulfur source and its condensation product with serine (cystathionine) is converted to cysteine. Cysteine is metabolized to pyruvate in multiple routes. Methionine is an essential amino acid, which animals cannot synthesize. In bacteria and plants, methionine is synthesized from aspartate. S-Adenosylmethionine (SAM), synthesized from methionine and ATP, is a methyl group donor in many important transfer reactions including DNA methylation for regulation of gene expression. SAM may also be used to regenerate methionine in the methionine salvage pathway.

Methionine salvage pathway (module M00034, complete in this genome)
(1) L-Methionine => S-Adenosyl-L-methionine. Orthophosphate + Diphosphate + S-Adenosyl-L-methionine <=> ATP + L-Methionine + H2O (R00177, EC 2.5.1.6). Catalysed by S-adenosylmethionine synthetase: KSO_005290.
(2) S-Adenosyl-L-methionine => S-Adenosylmethioninamine. S-Adenosyl-L-methionine + H+ <=> S-Adenosylmethioninamine + CO2 (R00178, EC 4.1.1.50). Catalysed by S-adenosylmethionine decarboxylase: KSO_006010.
(3) S-Adenosylmethioninamine => 5'-Methylthioadenosine. S-Adenosylmethioninamine + Putrescine <=> 5'-Methylthioadenosine + Spermidine (R01920, EC 2.5.1.16). Catalysed by spermidine synthase: KSO_001730.
(4) 5'-Methylthioadenosine => 5-Methylthio-D-ribose. 5'-Methylthioadenosine + H2O <=> Adenine + 5-Methylthio-D-ribose (R01401, EC 3.2.2.9). Catalysed by adenosylhomocysteine nucleosidase: KSO_007190.
(5) 5-Methylthio-D-ribose => S-Methyl-5-thio-D-ribose 1-phosphate. ATP + 5-Methylthio-D-ribose <=> ADP + S-Methyl-5-thio-D-ribose 1-phosphate (R04143, EC 2.7.1.100). Catalysed by 5-methylthioribose kinase: mtnK (KSO_012695).
Alternative to steps 4-5: 5'-Methylthioadenosine => S-Methyl-5-thio-D-ribose 1-phosphate. 5'-Methylthioadenosine + Orthophosphate <=> Adenine + S-Methyl-5-thio-D-ribose 1-phosphate (R01402, EC 2.4.2.28). Catalysed by purine-nucleoside/S-methyl-5'-thioadenosine phosphorylase / adenosine deaminase: KSO_011765.
(6) S-Methyl-5-thio-D-ribose 1-phosphate <=> S-Methyl-5-thio-D-ribulose 1-phosphate (R04420, EC 5.3.1.23). Catalysed by methylthioribose-1-phosphate isomerase: mtnA (KSO_012700).
(7) S-Methyl-5-thio-D-ribulose 1-phosphate => 2,3-Diketo-5-methylthiopentyl-1-phosphate. S-Methyl-5-thio-D-ribulose 1-phosphate <=> 2,3-Diketo-5-methylthiopentyl-1-phosphate + H2O (R07392, EC 4.2.1.109). Catalysed by methylthioribulose-1-phosphate dehydratase: KSO_012670.
(8) 2,3-Diketo-5-methylthiopentyl-1-phosphate <=> 2-Hydroxy-3-keto-5-methylthiopentenyl-1-phosphate (R07393, EC 5.3.2.5). Catalysed by 2,3-diketo-5-methylthiopentyl-1-phosphate enolase: mtnW (KSO_012680).
(9) 2-Hydroxy-3-keto-5-methylthiopentenyl-1-phosphate => 1,2-Dihydroxy-5-(methylthio)pent-1-en-3-one. 2-Hydroxy-3-keto-5-methylthiopentenyl-1-phosphate + H2O <=> 1,2-Dihydroxy-5-(methylthio)pent-1-en-3-one + Orthophosphate (R07394, EC 3.1.3.87). Catalysed by 2-hydroxy-3-keto-5-methylthiopentenyl-1-phosphate phosphatase: mtnX (KSO_012675).
(10) 1,2-Dihydroxy-5-(methylthio)pent-1-en-3-one => 4-Methylthio-2-oxobutanoic acid. 1,2-Dihydroxy-5-(methylthio)pent-1-en-3-one + Oxygen <=> 4-Methylthio-2-oxobutanoic acid + Formate (R07364, EC 1.13.11.54). Catalysed by 1,2-dihydroxy-3-keto-5-methylthiopentene dioxygenase: KSO_012665.
(11) 4-Methylthio-2-oxobutanoic acid <=> L-Methionine. L-Glutamine + 4-Methylthio-2-oxobutanoic acid <=> 2-Oxoglutaramate + L-Methionine (R12507, EC 2.6.1.117). Catalysed by L-glutamine---4-(methylsulfanyl)-2-oxobutanoate aminotransferase: KSO_012685.

Methionine biosynthesis, aspartate => homoserine => methionine (module M00017, complete in this genome)
(1) L-Aspartate => 4-Phospho-L-aspartate. ATP + L-Aspartate <=> ADP + 4-Phospho-L-aspartate (R00480, EC 2.7.2.4). Catalysed by aspartate kinase: KSO_006280, KSO_011050, KSO_017670.
(2) 4-Phospho-L-aspartate => L-Aspartate 4-semialdehyde. L-Aspartate 4-semialdehyde + Orthophosphate + NADP+ <=> 4-Phospho-L-aspartate + NADPH + H+ (R02291, EC 1.2.1.11). Catalysed by aspartate-semialdehyde dehydrogenase: KSO_011055.
(3) L-Aspartate 4-semialdehyde <=> L-Homoserine. L-Homoserine + NAD+ <=> L-Aspartate 4-semialdehyde + NADH + H+ (R01773, EC 1.1.1.3). Catalysed by homoserine dehydrogenase: KSO_004450. Alternatively: L-Homoserine + NADP+ <=> L-Aspartate 4-semialdehyde + NADPH + H+ (R01775, EC 1.1.1.3). Catalysed by homoserine dehydrogenase: KSO_004450.
(4) L-Homoserine <=> O-Succinyl-L-homoserine. Succinyl-CoA + L-Homoserine <=> CoA + O-Succinyl-L-homoserine (R01777, EC 2.3.1.46). Catalysed by homoserine O-succinyltransferase/O-acetyltransferase: KSO_009410.
(5) O-Succinyl-L-homoserine => L-Cystathionine. O-Succinyl-L-homoserine + L-Cysteine <=> L-Cystathionine + Succinate (R03260, EC 2.5.1.48). Catalysed by cystathionine gamma-synthase: KSO_013870.
(6) From the product of step 3: L-Homoserine => O-Phospho-L-homoserine. ATP + L-Homoserine <=> ADP + O-Phospho-L-homoserine (R01771, EC 2.7.1.39). Catalysed by homoserine kinase: KSO_004460.
(7) O-Phospho-L-homoserine => L-Cystathionine. Reaction R13363. No gene is listed for this step.
(8) L-Cystathionine => L-Homocysteine. L-Cystathionine + H2O <=> L-Homocysteine + Ammonia + Pyruvate (R01286, EC 4.4.1.13). Catalysed by cysteine-S-conjugate beta-lyase: KSO_013865; cysteine-S-conjugate beta-lyase: KSO_004895.
(9) L-Homocysteine => L-Methionine. 5-Methyltetrahydrofolate + L-Homocysteine <=> Tetrahydrofolate + L-Methionine (R00946, EC 2.1.1.13). Catalysed by methionine synthase / methylenetetrahydrofolate reductase (NADH): KSO_014340. Alternatively: 5-Methyltetrahydropteroyltri-L-glutamate + L-Homocysteine <=> Tetrahydropteroyltri-L-glutamate + L-Methionine (R04405, EC 2.1.1.14). Catalysed by 5-methyltetrahydropteroyltriglutamate--homocysteine methyltransferase: KSO_012865.

Cysteine biosynthesis, methionine => cysteine (module M00609, complete in this genome)
(1) L-Methionine => S-Adenosyl-L-methionine. Reaction R00177 (KSO_005290), as in step 1 of module M00034.
(2) S-Adenosyl-L-methionine <=> S-Adenosyl-L-homocysteine (R10404, EC 2.1.1.-). Catalysed by putative AdoMet-dependent methyltransferase: KSO_007185.
(3) S-Adenosyl-L-homocysteine => S-Ribosyl-L-homocysteine. S-Adenosyl-L-homocysteine + H2O <=> S-Ribosyl-L-homocysteine + Adenine (R00194, EC 3.2.2.9). Catalysed by adenosylhomocysteine nucleosidase: KSO_007190.
(4) S-Ribosyl-L-homocysteine => L-Homocysteine. S-Ribosyl-L-homocysteine <=> (S)-4,5-Dihydroxypentane-2,3-dione + L-Homocysteine (R01291, EC 4.4.1.21). Catalysed by S-ribosylhomocysteine lyase: KSO_005225.
(5) L-Homocysteine => L-Cystathionine. O-Acetyl-L-serine + L-Homocysteine <=> L-Cystathionine + Acetate (R10305, EC 2.5.1.134). Catalysed by cystathionine beta-synthase (O-acetyl-L-serine): KSO_007195.
(6) L-Cystathionine <=> L-Cysteine. L-Cystathionine + H2O <=> L-Cysteine + Ammonia + 2-Oxobutanoate (R01001, EC 4.4.1.1). Catalysed by cystathionine gamma-lyase / homocysteine desulfhydrase: KSO_007200.

Cysteine biosynthesis, serine => cysteine (module M00021, complete in this genome)
(1) L-Serine <=> O-Acetyl-L-serine. L-Serine + Acetyl-CoA <=> O-Acetyl-L-serine + CoA (R00586, EC 2.3.1.30). Catalysed by serine O-acetyltransferase: KSO_018935.
(2) O-Acetyl-L-serine + Hydrogen sulfide => L-Cysteine. O-Acetyl-L-serine + Hydrogen sulfide <=> L-Cysteine + Acetate (R00897, EC 2.5.1.47). Catalysed by cysteine synthase: KSO_005515, KSO_019035.

Further reactions
S-Adenosyl-L-methionine => S-Adenosyl-L-homocysteine. S-Adenosyl-L-methionine + DNA cytosine <=> S-Adenosyl-L-homocysteine + 5-Methylcytosine in DNA (R04858, EC 2.1.1.37). Catalysed by DNA (cytosine-5)-methyltransferase 1: KSO_006960.
1,2-Dihydroxy-5-(methylthio)pent-1-en-3-one => 3-(Methylthio)propanoate. 1,2-Dihydroxy-5-(methylthio)pent-1-en-3-one + Oxygen <=> 3-(Methylthio)propanoate + Formate + CO (R07363, EC 1.13.11.53). Catalysed by 1,2-dihydroxy-3-keto-5-methylthiopentene dioxygenase: KSO_012665.
L-Homocysteine => L-Methionine. S-Methyl-L-methionine + L-Homocysteine <=> 2 L-Methionine (R11063, EC 2.1.1.10). Catalysed by homocysteine S-methyltransferase: mmuM (KSO_018270).
L-Homoserine => O-Acetyl-L-homoserine. Acetyl-CoA + L-Homoserine <=> CoA + O-Acetyl-L-homoserine (R01776, EC 2.3.1.31). Catalysed by homoserine O-succinyltransferase/O-acetyltransferase: KSO_009410.
O-Acetyl-L-homoserine => L-Homocysteine. O-Acetyl-L-homoserine + Thiosulfate + Thioredoxin + H+ <=> L-Homocysteine + Sulfite + Thioredoxin disulfide + Acetate (R02026). Catalysed by cystathionine gamma-synthase: KSO_013870.
O-Acetyl-L-homoserine => L-Cystathionine. O-Acetyl-L-homoserine + L-Cysteine <=> L-Cystathionine + Acetate (R03217, EC 2.5.1.48). Catalysed by cystathionine gamma-synthase: KSO_013870.
O-Succinyl-L-homoserine => 2-Oxobutanoate. O-Succinyl-L-homoserine + H2O <=> 2-Oxobutanoate + Succinate + Ammonia (R00999, EC 2.5.1.48). Catalysed by cystathionine gamma-synthase: KSO_013870.
2-Oxobutanoate <=> (S)-2-Aminobutanoate. (S)-2-Aminobutanoate + 2-Oxoglutarate <=> 2-Oxobutanoate + L-Glutamate (R10991, EC 2.6.1.42). Catalysed by branched-chain amino acid aminotransferase: KSO_001225, KSO_018280.
O-Succinyl-L-homoserine => L-Homocysteine. O-Succinyl-L-homoserine + Hydrogen sulfide <=> L-Homocysteine + Succinate (R01288, EC 2.5.1.48). Catalysed by cystathionine gamma-synthase: KSO_013870.
L-Cysteine <=> Pyruvate. L-Cysteine + H2O <=> Hydrogen sulfide + Pyruvate + Ammonia (R00782, EC 4.4.1.1, 4.4.1.13). Catalysed by cysteine-S-conjugate beta-lyase: KSO_013865; cysteine-S-conjugate beta-lyase: KSO_004895; cystathionine gamma-lyase / homocysteine desulfhydrase: KSO_007200.
3-Sulfino-L-alanine => 3-Sulfinylpyruvate. 3-Sulfino-L-alanine + 2-Oxoglutarate <=> 3-Sulfinylpyruvate + L-Glutamate (R02619, EC 2.6.1.1). Catalysed by aspartate aminotransferase: KSO_009160; aspartate aminotransferase: KSO_014975.
Mercaptopyruvate => 3-Mercaptolactate. 3-Mercaptolactate + NAD+ <=> Mercaptopyruvate + NADH + H+ (R03104, EC 1.1.1.27). Catalysed by L-lactate dehydrogenase: ldh (KSO_018015).
L-Cysteine <=> Mercaptopyruvate. L-Cysteine + 2-Oxoglutarate <=> Mercaptopyruvate + Glutamate (R00896, EC 2.6.1.1). Catalysed by aspartate aminotransferase: KSO_009160; aspartate aminotransferase: KSO_014975.
L-Cysteate <=> 3-Sulfopyruvate. L-Cysteate + 2-Oxoglutarate <=> 3-Sulfopyruvate + L-Glutamate (R02433, EC 2.6.1.1). Catalysed by aspartate aminotransferase: KSO_009160; aspartate aminotransferase: KSO_014975.
L-Cysteine <=> D-Cysteine (R00903, EC 5.1.1.10). Catalysed by amino-acid racemase: KSO_017005.
L-Cystine => Thiocysteine. L-Cystine + H2O <=> Pyruvate + Ammonia + Thiocysteine (R02408, EC 4.4.1.1, 4.4.1.13). Catalysed by cysteine-S-conjugate beta-lyase: KSO_013865; cysteine-S-conjugate beta-lyase: KSO_004895; cystathionine gamma-lyase / homocysteine desulfhydrase: KSO_007200.
L-Serine => Dehydroalanine. L-Serine <=> Dehydroalanine + H2O (R00590, EC 4.3.1.17). Catalysed by L-serine dehydratase: KSO_011510, KSO_011515.
O-Phospho-L-serine <=> 3-Phosphonooxypyruvate. O-Phospho-L-serine + 2-Oxoglutarate <=> 3-Phosphonooxypyruvate + L-Glutamate (R04173, EC 2.6.1.52). Catalysed by phosphoserine aminotransferase: KSO_014735.
3-Phosphonooxypyruvate <=> 3-Phospho-D-glycerate. 3-Phospho-D-glycerate + NAD+ <=> 3-Phosphonooxypyruvate + NADH + H+ (R01513, EC 1.1.1.95). Catalysed by D-3-phosphoglycerate dehydrogenase / 2-oxoglutarate reductase: KSO_010005, KSO_008805.
O-Phospho-L-serine => L-Cysteine. O-Phospho-L-serine + Hydrogen sulfide <=> L-Cysteine + Orthophosphate (R07274, EC 2.5.1.47). Catalysed by cysteine synthase: KSO_005515, KSO_019035.
L-Methionine S-oxide => L-Methionine. L-Methionine + Thioredoxin disulfide + H2O <=> L-Methionine S-oxide + Thioredoxin (R02025, EC 1.8.4.14). Catalysed by L-methionine (R)-S-oxide reductase: KSO_005740.
(2R)-3-Sulfolactate <=> 3-Sulfopyruvate. (2R)-3-Sulfolactate + NAD+ <=> 3-Sulfopyruvate + NADH + H+ (R07136, EC 1.1.1.37). Catalysed by malate dehydrogenase: KSO_005950.

Compounds on the reference map, across all species
S-Adenosyl-L-methionine; S-Adenosyl-L-homocysteine; Pyruvate; L-Alanine; L-Aspartate; Glutathione; Sulfate; L-Serine; L-Methionine; Sulfite; L-Cysteine; 2-Oxobutanoate; L-Homocysteine; 5'-Methylthioadenosine; 3-Phospho-D-glycerate; L-Homoserine; Hydrogen sulfide; Methanethiol; L-Aspartate 4-semialdehyde; L-Cystine; L-Cysteate; 3-Sulfino-L-alanine; D-Cysteine; Mercaptopyruvate; O-Acetyl-L-serine; O-Phospho-L-serine; O-Acetyl-L-homoserine; O-Succinyl-L-homoserine; S-Adenosylmethioninamine; 4-Methylthio-2-oxobutanoic acid; 1-Aminocyclopropane-1-carboxylate; L-Homocystine; Thiocysteine; Dehydroalanine; L-Cystathionine; (S)-2-Aminobutanoate; L-Methionine S-oxide; 4-Phospho-L-aspartate; 5-Methylthio-D-ribose; N-Formylmethionine; 3-Phosphonooxypyruvate; S-Inosyl-L-homocysteine; S-Ribosyl-L-homocysteine; S-Methyl-5-thio-D-ribose 1-phosphate; S-Methyl-5-thio-D-ribulose 1-phosphate; Nicotianamine; Aminoacyl-L-methionine; S-Glutathionyl-L-cysteine; 3-Sulfinylpyruvate; 3-Sulfopyruvate; 3-Mercaptolactate; S-Sulfo-L-cysteine; Ethylene; 3-(Methylthio)propanoate; Sulfur dioxide; 1-Deoxy-D-xylulose 5-phosphate; HSO3-; (S)-3-Sulfolactate; (2R)-3-Sulfolactate; 1,2-Dihydroxy-5-(methylthio)pent-1-en-3-one; 2,3-Diketo-5-methylthiopentyl-1-phosphate; 2-Hydroxy-3-keto-5-methylthiopentenyl-1-phosphate; N-Acyl-L-homoserine lactone; 5'-S-Methyl-5'-thioinosine; gamma-L-Glutamyl-L-2-aminobutyrate; Ophthalmate; S-Methyl-1-thio-D-xylulose 5-phosphate

Modules complete in this genome
Cysteine biosynthesis, serine => cysteine (M00021)
Methionine salvage pathway (M00034)
Methionine biosynthesis, aspartate => homoserine => methionine (M00017)
Cysteine biosynthesis, methionine => cysteine (M00609)

Related pathways
Glycolysis / Gluconeogenesis; Alanine, aspartate and glutamate metabolism; Glycine, serine and threonine metabolism; Valine, leucine and isoleucine biosynthesis; Taurine and hypotaurine metabolism; Glutathione metabolism; Pyruvate metabolism; Propanoate metabolism; Pantothenate and CoA biosynthesis; Terpenoid backbone biosynthesis; Sulfur metabolism
